Transport, Outer Membrane Porin in an organism or community that the file does not name
Subsystem of ModelinRefCondition_pram_c (bgoli/cbmpy-dev), a genome-scale metabolic model of an organism or community that the file does not name. It holds 44 reactions.
The model file names no subsystems; reactions are grouped by the subsystem or pathway that their identifiers have in BiGG, VMH, KEGG or MetaCyc, so a group may be only a fragment of its pathway.

reaction | equation | compartment | EC | gene rule | PMID
CA2tex: calcium (Ca+2) transport via diffusion (extracellular to periplasm) | Calcium [extracellular space] <=> Calcium [periplasm] | several | 3.6.3.8 | - | -
GLUtex: L-glutamate transport via diffusion (extracellular to periplasm) | L-Glutamate [extracellular space] <=> L-Glutamate [periplasm] | several | - | - | -
GLYtex: Glycine transport via diffusion (extracellular to periplasm) | Glycine [extracellular space] <=> Glycine [periplasm] | several | - | - | -
GLNtex: L-glutamine transport via diffusion (extracellular to periplasm) | L-Glutamine [extracellular space] <=> L-Glutamine [periplasm] | several | - | - | -
FE2tex: iron (II) transport via diffusion (extracellular to periplasm) | Fe2+ [extracellular space] <=> Fe2+ [periplasm] | several | - | - | -
MOBDtex: molybdate transport via diffusion (extracellular to periplasm) | Molybdate [extracellular space] <=> Molybdate [periplasm] | several | - | - | -
H2Otex: H2O transport via diffusion (extracellular to periplasm) | H2O [extracellular space] <=> H2O [periplasm] | several | - | - | -
Htex: proton transport via diffusion (extracellular to periplasm) | H+ [extracellular space] <=> H+ [periplasm] | several | - | - | -
MALtex: Malate transport via diffusion (extracellular to periplasm) | L-Malate [extracellular space] <=> L-Malate [periplasm] | several | - | - | -
PYRtex: pyruvate transport via diffusion (extracellular to periplasm) | Pyruvate [extracellular space] <=> Pyruvate [periplasm] | several | - | - | -
AKGtex: alpha-ketoglutarate transport via diffusion (extracellular to periplasm) | 2-Oxoglutarate [extracellular space] <=> 2-Oxoglutarate [periplasm] | several | - | - | -
H2tex: hydrogen transport | H2 [extracellular space] <=> H2 [periplasm] | several | - | - | -
SUCRtex: sucrose transport transport via diffusion (extracellular to periplasm) | Sucrose [extracellular space] <=> Sucrose [periplasm] | several | - | - | -
GLCtex: glucose transport via diffusion (extracellular to periplasm) | D-Glucose [extracellular space] <=> D-Glucose [periplasm] | several | - | - | -
LEUtex: L-leucine transport via diffusion (extracellular to periplasm) | L-Leucine [extracellular space] <=> L-Leucine [periplasm] | several | - | - | -
CU2tex: copper (Cu+2) transport via diffusion (extracellular to periplasm) | Cu2+ [extracellular space] <=> Cu2+ [periplasm] | several | - | - | -
ALAtex: L-alanine transport via diffusion (extracellular to periplasm) | L-Alanine [extracellular space] <=> L-Alanine [periplasm] | several | - | - | -
NH4tex: ammonia transport via diffusion (extracellular to periplasm) | Ammonium [extracellular space] <=> Ammonium [periplasm] | several | - | - | -
ARGtex: L-arginine transport via diffusion (extracellular to periplasm) | L-Arginine [extracellular space] <=> L-Arginine [periplasm] | several | - | - | -
SO4tex: sulfate transport via diffusion (extracellular to periplasm) | Sulfate [extracellular space] <=> Sulfate [periplasm] | several | - | - | -
SPMDtex: spermidine transport via diffusion (extracellular to periplasm) | Spermidine [extracellular space] <=> Spermidine [periplasm] | several | - | - | -
PROtex: L-proline transport via diffusion (extracellular to periplasm) | L-Proline [extracellular space] <=> L-Proline [periplasm] | several | - | - | -
PTRCtex: putrescine transport via diffusion (extracellular to periplasm) | Putrescine [extracellular space] <=> Putrescine [periplasm] | several | - | - | -
ETOHtex: Ethanol transport via diffusion (extracellular to periplasm) | Ethanol [extracellular space] <=> Ethanol [periplasm] | several | - | - | -
HIStex: L-histidine transport via diffusion (extracellular to periplasm) | L-Histidine [extracellular space] <=> L-Histidine [periplasm] | several | - | - | -
O2tex: oxygen transport via diffusion (extracellular to periplasm) | O2 [extracellular space] <=> O2 [periplasm] | several | - | - | -
FE3tex: iron (III) transport via diffusion (extracellular to periplasm) | Fe3+ [extracellular space] <=> Fe3+ [periplasm] | several | - | - | -
ACtex: acetate transport via diffusion (extracellular to periplasm) | Acetate [extracellular space] <=> Acetate [periplasm] | several | - | - | -
MNtex: Manganese (Mn+2) transport via diffusion (extracellular to periplasm) | Mn2+ [extracellular space] <=> Mn2+ [periplasm] | several | - | - | -
NAtex: sodium transport via diffusion (extracellular to periplasm) | Sodium [extracellular space] <=> Sodium [periplasm] | several | - | - | -
LYStex: L-lysine transport via diffusion (extracellular to periplasm) | L-Lysine [extracellular space] <=> L-Lysine [periplasm] | several | - | - | -
UREAtex: Urea transport via diffusion (extracellular to periplasm) | Urea [extracellular space] <=> Urea [periplasm] | several | - | - | -
NO3tex: nitrate transport via diffusion (extracellular to periplasm) | Nitrate [extracellular space] <=> Nitrate [periplasm] | several | - | - | -
FUMtex: fumarate transport via diffusion (extracellular to periplasm) | Fumarate [extracellular space] <=> Fumarate [periplasm] | several | - | - | -
FRUtex: D-fructose transport via diffusion (extracellular to periplasm) | D-Fructose [extracellular space] <=> D-Fructose [periplasm] | several | - | - | -
COBALT2tex: cobalt (Co+2) transport via diffusion (extracellular to periplasm) | Co2+ [extracellular space] <=> Co2+ [periplasm] | several | - | - | -
SUCCtex: succinate transport via diffusion (extracellular to periplasm) | Succinate [extracellular space] <=> Succinate [periplasm] | several | - | - | -
CYNTtex: Cyanate transport via diffusion (extracellular to periplasm) | Cyanate [extracellular space] <=> Cyanate [periplasm] | several | - | - | -
PItex: phosphate transport via diffusion (extracellular to periplasm) | Phosphate [extracellular space] <=> Phosphate [periplasm] | several | - | - | -
CITtex: citrate transport via diffusion (extracellular to periplasm) | Citrate [extracellular space] <=> Citrate [periplasm] | several | - | - | -
SERtex: L-serine transport via diffusion (extracellular to periplasm) | L-Serine [extracellular space] <=> L-Serine [periplasm] | several | - | - | -
CO2tex: CO2 transport via diffusion (extracellular to periplasm) | CO2 [extracellular space] <=> CO2 [periplasm] | several | - | - | -
Zn2tex: zinc (Zn+2) transport via diffusion (extracellular to periplasm) | Zinc [extracellular space] <=> Zinc [periplasm] | several | - | - | -
MG2tex: magnesium (Mg+2) transport via diffusion (extracellular to periplasm) | magnesium [extracellular space] <=> magnesium [periplasm] | several | - | - | -